Biosynthesis of cofactors - Theropithecus gelada (gelada)
KEGG pathway tge01240
Organism: Theropithecus gelada (gelada) (Eukaryotes > Animals > Mammals > Primates)
Genes are placed on KEGG's reference pathway by orthology. The organism may not use every step.
Class: Pathway map

Heme biosynthesis, animals and fungi, glycine => heme (module M00868, complete in this genome):
(1) Glycine => 5-Aminolevulinate. Succinyl-CoA + Glycine <=> 5-Aminolevulinate + CoA + CO2 (R00830, EC 2.3.1.37). Catalysed by 5-aminolevulinate synthase: ALAS2 (112615628), ALAS1 (112619337).
(2) 5-Aminolevulinate => Porphobilinogen. 2 5-Aminolevulinate <=> Porphobilinogen + 2 H2O (R00036, EC 4.2.1.24). Catalysed by porphobilinogen synthase: ALAD (112608080).
(3) Porphobilinogen => Hydroxymethylbilane. 4 Porphobilinogen + H2O <=> Hydroxymethylbilane + 4 Ammonia (R00084, EC 2.5.1.61). Catalysed by hydroxymethylbilane synthase: HMBS (112606259).
(4) Hydroxymethylbilane => Uroporphyrinogen III. Hydroxymethylbilane <=> Uroporphyrinogen III + H2O (R03165, EC 4.2.1.75). Catalysed by uroporphyrinogen-III synthase: UROS (112631125).
(5) Uroporphyrinogen III => Coproporphyrinogen III. Uroporphyrinogen III <=> Coproporphyrinogen III + 4 CO2 (R03197, EC 4.1.1.37). Catalysed by uroporphyrinogen decarboxylase: UROD (112622408).
(6) Coproporphyrinogen III => Protoporphyrinogen IX. Coproporphyrinogen III + Oxygen <=> Protoporphyrinogen IX + 2 CO2 + 2 H2O (R03220, EC 1.3.3.3). Catalysed by coproporphyrinogen III oxidase: CPOX (112619686).
(7) Protoporphyrinogen IX => Protoporphyrin. Protoporphyrinogen IX + 3 Oxygen <=> Protoporphyrin + 3 Hydrogen peroxide (R03222, EC 1.3.3.4). Catalysed by protoporphyrinogen/coproporphyrinogen III oxidase: PPOX (112621929).
(8) Protoporphyrin => Heme. Protoporphyrin + Fe2+ <=> Heme + 2 H+ (R00310, EC 4.98.1.1). Catalysed by protoporphyrin/coproporphyrin ferrochelatase: FECH (112611429).

NAD biosynthesis, tryptophan => quinolinate => NAD (module M00912, complete in this genome):
(1) L-Tryptophan => L-Formylkynurenine. L-Tryptophan + Oxygen <=> L-Formylkynurenine (R00678, EC 1.13.11.11, 1.13.11.52). Catalysed by tryptophan 2,3-dioxygenase: TDO2 (112625026); indoleamine 2,3-dioxygenase: IDO1 (112630102), IDO2 (112630460).
(2) L-Formylkynurenine => L-Kynurenine. L-Formylkynurenine + H2O <=> Formate + L-Kynurenine (R01959, EC 3.5.1.9). Catalysed by arylformamidase: AFMID (112610155).
(3) L-Kynurenine => 3-Hydroxy-L-kynurenine. L-Kynurenine + Oxygen + NADPH + H+ <=> 3-Hydroxy-L-kynurenine + NADP+ + H2O (R01960, EC 1.14.13.9). Catalysed by kynurenine 3-monooxygenase: KMO (112631769).
(4) 3-Hydroxy-L-kynurenine => 3-Hydroxyanthranilate. 3-Hydroxy-L-kynurenine + H2O <=> 3-Hydroxyanthranilate + L-Alanine (R02668, EC 3.7.1.3). Catalysed by kynureninase: KYNU (112636509).
(5) 3-Hydroxyanthranilate => 2-Amino-3-carboxymuconate semialdehyde. 3-Hydroxyanthranilate + Oxygen <=> 2-Amino-3-carboxymuconate semialdehyde (R02665, EC 1.13.11.6). Catalysed by 3-hydroxyanthranilate 3,4-dioxygenase: HAAO (112604768).
(6) 2-Amino-3-carboxymuconate semialdehyde => Quinolinate. Quinolinate + H2O <=> 2-Amino-3-carboxymuconate semialdehyde (R04293). Non-enzymatic.
(7) Quinolinate => Nicotinate D-ribonucleotide. Nicotinate D-ribonucleotide + Diphosphate + CO2 <=> Quinolinate + 5-Phospho-alpha-D-ribose 1-diphosphate (R03348, EC 2.4.2.19). Catalysed by nicotinate-nucleotide pyrophosphorylase (carboxylating): QPRT (112614246).
(8) Nicotinate D-ribonucleotide => Deamino-NAD+. ATP + Nicotinate D-ribonucleotide <=> Diphosphate + Deamino-NAD+ (R03005, EC 2.7.7.1, 2.7.7.18). Catalysed by nicotinamide mononucleotide adenylyltransferase: NMNAT2 (112607976), NMNAT3 (112618731), NMNAT1 (112636072).
(9) Deamino-NAD+ => NAD+. ATP + Deamino-NAD+ + L-Glutamine + H2O <=> AMP + Diphosphate + NAD+ + L-Glutamate (R00257, EC 6.3.5.1). Catalysed by NAD+ synthase (glutamine-hydrolysing): NADSYN1 (112606696).

Ubiquinone biosynthesis, eukaryotes, 4-hydroxybenzoate + polyprenyl-PP => ubiquinone (module M00128, complete in this genome):
(1) 4-Hydroxybenzoate + all-trans-Polyprenyl diphosphate => 4-Hydroxy-3-polyprenylbenzoate. all-trans-Polyprenyl diphosphate + 4-Hydroxybenzoate <=> 4-Hydroxy-3-polyprenylbenzoate + Diphosphate (R05000, EC 2.5.1.39). Catalysed by 4-hydroxybenzoate polyprenyltransferase: COQ2 (112624667).
(2) 4-Hydroxy-3-polyprenylbenzoate => 3,4-Dihydroxy-5-polyprenylbenzoate. 4-Hydroxy-3-polyprenylbenzoate + 2 Reduced [2Fe-2S] ferredoxin + Oxygen + 2 H+ <=> 3,4-Dihydroxy-5-polyprenylbenzoate + 2 Oxidized [2Fe-2S] ferredoxin + H2O (R08770, EC 1.14.15.45). Catalysed by 4-hydroxy-3-polyprenylbenzoate 5-hydroxylase / 2-methoxy-6-polyprenylphenol 4-hydroxylase: COQ6 (112628795).
(3) 3,4-Dihydroxy-5-polyprenylbenzoate => 3-Methoxy-4-hydroxy-5-polyprenylbenzoate. 3,4-Dihydroxy-5-polyprenylbenzoate + S-Adenosyl-L-methionine <=> 3-Methoxy-4-hydroxy-5-polyprenylbenzoate + S-Adenosyl-L-homocysteine (R08771, EC 2.1.1.114). Catalysed by polyprenyldihydroxybenzoate methyltransferase / 3-demethylubiquinol 3-O-methyltransferase: COQ3 (112622631).
(4) 3-Methoxy-4-hydroxy-5-polyprenylbenzoate => 2-Polyprenyl-6-methoxyphenol. 3-Methoxy-4-hydroxy-5-polyprenylbenzoate <=> 2-Polyprenyl-6-methoxyphenol + CO2 (R08772, EC 4.1.1.130). Catalysed by 4-hydroxy-3-methoxy-5-polyprenylbenzoate decarboxylase: COQ4 (112607977).
(5) 2-Polyprenyl-6-methoxyphenol => 2-Methoxy-6-all-trans-polyprenyl-1,4-benzoquinol. 2-Polyprenyl-6-methoxyphenol + 2 Reduced [2Fe-2S] ferredoxin + Oxygen + 2 H+ <=> 2-Methoxy-6-all-trans-polyprenyl-1,4-benzoquinol + 2 Oxidized [2Fe-2S] ferredoxin + H2O (R13426, EC 1.14.15.46). Catalysed by 4-hydroxy-3-polyprenylbenzoate 5-hydroxylase / 2-methoxy-6-polyprenylphenol 4-hydroxylase: COQ6.
(6) 2-Methoxy-6-all-trans-polyprenyl-1,4-benzoquinol => 5-Methoxy-2-methyl-3-(all-trans-polyprenyl)benzene-1,4-diol. S-Adenosyl-L-methionine + 2-Methoxy-6-all-trans-polyprenyl-1,4-benzoquinol <=> S-Adenosyl-L-homocysteine + 5-Methoxy-2-methyl-3-(all-trans-polyprenyl)benzene-1,4-diol (R09737, EC 2.1.1.201). Catalysed by 2-methoxy-6-polyprenyl-1,4-benzoquinol methylase: COQ5 (112635416).
(7) 5-Methoxy-2-methyl-3-(all-trans-polyprenyl)benzene-1,4-diol => 2-Polyprenyl-3-methyl-6-methoxy-1,4-benzoquinone. Reaction R13456. No gene is listed for this step.
(8) 2-Polyprenyl-3-methyl-6-methoxy-1,4-benzoquinone => 2-Polyprenyl-3-methyl-5-hydroxy-6-methoxy-1,4-benzoquinone. 2-Polyprenyl-3-methyl-6-methoxy-1,4-benzoquinone + NADH + Oxygen <=> 2-Polyprenyl-3-methyl-5-hydroxy-6-methoxy-1,4-benzoquinone + NAD+ + H2O (R13408, EC 1.14.13.253). Catalysed by 3-demethoxyubiquinone 3-hydroxylase (NADH): COQ7 (112614185).
(9) 2-Polyprenyl-3-methyl-5-hydroxy-6-methoxy-1,4-benzoquinone => Ubiquinone. 2-Polyprenyl-3-methyl-5-hydroxy-6-methoxy-1,4-benzoquinone + S-Adenosyl-L-methionine <=> Ubiquinone + S-Adenosyl-L-homocysteine (R08781, EC 2.1.1.64). Catalysed by polyprenyldihydroxybenzoate methyltransferase / 3-demethylubiquinol 3-O-methyltransferase: COQ3.

Adenine ribonucleotide biosynthesis, IMP => ADP,ATP (module M00049, complete in this genome):
(1) IMP => N6-(1,2-Dicarboxyethyl)-AMP. GTP + IMP + L-Aspartate <=> GDP + Orthophosphate + N6-(1,2-Dicarboxyethyl)-AMP (R01135, EC 6.3.4.4). Catalysed by adenylosuccinate synthase: ADSS2 (112626338), ADSS1 (112628546).
(2) N6-(1,2-Dicarboxyethyl)-AMP => AMP. N6-(1,2-Dicarboxyethyl)-AMP <=> Fumarate + AMP (R01083, EC 4.3.2.2). Catalysed by adenylosuccinate lyase: ADSL (112633437).
(3) AMP => ADP. ATP + AMP <=> 2 ADP (R00127, EC 2.7.4.3). Catalysed by adenylate kinase: AK1 (112607795), AK8 (112607855), AK2 (112624681), AK5 (112627322), AK7 (112628850), AK4 (112631248), 112634718; adenylate kinase: AK6 (112625872); adenylate/nucleoside-diphosphate kinase: AK9 (112622708). Alternatively: Nucleoside triphosphate + AMP <=> NDP + ADP (R00333, EC 2.7.4.10). Catalysed by nucleoside-triphosphate--adenylate kinase: AK3 (112607984).
(4) ADP => ATP. ATP + NDP <=> ADP + Nucleoside triphosphate (R00331, EC 2.7.4.6). Catalysed by nucleoside-diphosphate kinase: NME1 (112608910), NME7 (112610070), NME4 (112614184), NME3 (112614792), NME6 (112619191), 112622198, 112622199; adenylate/nucleoside-diphosphate kinase: AK9.

Pyrimidine ribonucleotide biosynthesis, UMP => UDP/UTP,CDP/CTP (module M00052, complete in this genome):
(1) UMP <=> UDP. ATP + UMP <=> ADP + UDP (R00158, EC 2.7.4.14). Catalysed by UMP-CMP kinase: CMPK1 (112626783); UMP-CMP kinase 2, mitochondrial: CMPK2 (112605155).
(2) UDP <=> UTP. ATP + UDP <=> ADP + UTP (R00156, EC 2.7.4.6). Catalysed by nucleoside-diphosphate kinase: NME1, NME7, NME4, NME3, NME6, 112622198, 112622199; adenylate/nucleoside-diphosphate kinase: AK9.
(3) UTP => CTP. ATP + UTP + Ammonia <=> ADP + Orthophosphate + CTP (R00571, EC 6.3.4.2). Catalysed by CTP synthase: CTPS2 (112616270), CTPS1 (112634702). Alternatively: ATP + UTP + L-Glutamine + H2O <=> ADP + Orthophosphate + CTP + L-Glutamate (R00573, EC 6.3.4.2). Catalysed by CTP synthase: CTPS2, CTPS1.
(4) CTP <=> CDP. ATP + CDP <=> ADP + CTP (R00570, EC 2.7.4.6). Catalysed by nucleoside-diphosphate kinase: NME1, NME7, NME4, NME3, NME6, 112622198, 112622199; adenylate/nucleoside-diphosphate kinase: AK9.

C1-unit interconversion, eukaryotes (module M00141, complete in this genome):
(1) Tetrahydrofolate => 5,10-Methylenetetrahydrofolate. 5,10-Methylenetetrahydrofolate + Glycine + H2O <=> Tetrahydrofolate + L-Serine (R00945, EC 2.1.2.1). Catalysed by glycine hydroxymethyltransferase: SHMT1 (112609197), SHMT2 (112634796).
(2) 5,10-Methylenetetrahydrofolate <=> 5,10-Methenyltetrahydrofolate. 5,10-Methylenetetrahydrofolate + NADP+ <=> 5,10-Methenyltetrahydrofolate + NADPH (R01220, EC 1.5.1.5). Catalysed by methylenetetrahydrofolate dehydrogenase (NADP+) / methenyltetrahydrofolate cyclohydrolase / formyltetrahydrofolate synthetase: MTHFD1 (112628453). Alternatively: 5,10-Methylenetetrahydrofolate + NAD+ <=> 5,10-Methenyltetrahydrofolate + NADH (R01218, EC 1.5.1.15). Catalysed by methylenetetrahydrofolate dehydrogenase(NAD+) / 5,10-methenyltetrahydrofolate cyclohydrolase: MTHFD2 (112604569), MTHFD2L (112625208).
(3) 5,10-Methenyltetrahydrofolate <=> 10-Formyltetrahydrofolate. 5,10-Methenyltetrahydrofolate + H2O <=> 10-Formyltetrahydrofolate + H+ (R01655, EC 3.5.4.9). Catalysed by methylenetetrahydrofolate dehydrogenase (NADP+) / methenyltetrahydrofolate cyclohydrolase / formyltetrahydrofolate synthetase: MTHFD1; methylenetetrahydrofolate dehydrogenase(NAD+) / 5,10-methenyltetrahydrofolate cyclohydrolase: MTHFD2, MTHFD2L.
(4) 10-Formyltetrahydrofolate => Tetrahydrofolate. Tetrahydrofolate + Formate + ATP <=> ADP + Orthophosphate + 10-Formyltetrahydrofolate (R00943, EC 6.3.4.3). Catalysed by methylenetetrahydrofolate dehydrogenase (NADP+) / methenyltetrahydrofolate cyclohydrolase / formyltetrahydrofolate synthetase: MTHFD1; monofunctional C1-tetrahydrofolate synthase, mitochondrial: MTHFD1L (112622729).

Coenzyme A biosynthesis, pantothenate => CoA (module M00120, complete in this genome):
(1) Pantothenate => D-4'-Phosphopantothenate. ATP + Pantothenate <=> ADP + D-4'-Phosphopantothenate (R03018, EC 2.7.1.33). Catalysed by type II pantothenate kinase: PANK3 (112626174), PANK1 (112632090), PANK2 (112632764).
(2) D-4'-Phosphopantothenate => (R)-4'-Phosphopantothenoyl-L-cysteine. ATP + D-4'-Phosphopantothenate + L-Cysteine <=> AMP + Diphosphate + (R)-4'-Phosphopantothenoyl-L-cysteine (R04230, EC 6.3.2.51). Catalysed by phosphopantothenate---cysteine ligase (ATP): PPCS (112622795).
(3) (R)-4'-Phosphopantothenoyl-L-cysteine => Pantetheine 4'-phosphate. (R)-4'-Phosphopantothenoyl-L-cysteine <=> Pantetheine 4'-phosphate + CO2 (R03269, EC 4.1.1.36). Catalysed by phosphopantothenoylcysteine decarboxylase: PPCDC (112627697).
(4) Pantetheine 4'-phosphate => Dephospho-CoA. ATP + Pantetheine 4'-phosphate <=> Diphosphate + Dephospho-CoA (R03035, EC 2.7.7.3). Catalysed by phosphopantetheine adenylyltransferase / dephospho-CoA kinase: COASY (112609033).
(5) Dephospho-CoA => CoA. ATP + Dephospho-CoA <=> ADP + CoA (R00130, EC 2.7.1.24). Catalysed by phosphopantetheine adenylyltransferase / dephospho-CoA kinase: COASY.

Molybdenum cofactor biosynthesis, GTP => molybdenum cofactor (module M00880, complete in this genome):
(1) GTP => (8S)-3',8-Cyclo-7,8-dihydroguanosine 5'-triphosphate. GTP + S-Adenosyl-L-methionine + Reduced acceptor <=> (8S)-3',8-Cyclo-7,8-dihydroguanosine 5'-triphosphate + 5'-Deoxyadenosine + L-Methionine + Acceptor (R09394, EC 4.1.99.22). Catalysed by GTP 3',8-cyclase / cyclic pyranopterin monophosphate synthase: MOCS1 (112623455).
(2) (8S)-3',8-Cyclo-7,8-dihydroguanosine 5'-triphosphate => Precursor Z. (8S)-3',8-Cyclo-7,8-dihydroguanosine 5'-triphosphate + H2O <=> Precursor Z + Diphosphate (R11372, EC 4.6.1.17). Catalysed by GTP 3',8-cyclase / cyclic pyranopterin monophosphate synthase: MOCS1.
(3) Precursor Z => Molybdopterin. Precursor Z + 2 Thiocarboxy-[sulfur-carrier protein] <=> Molybdopterin + 2 Sulfur-carrier protein (R09395, EC 2.8.1.12). Catalysed by molybdopterin synthase catalytic subunit: MOCS2 (112626546).
(4) Molybdopterin => Adenylated molybdopterin. ATP + Molybdopterin <=> Diphosphate + Adenylated molybdopterin (R09726, EC 2.7.7.75). Catalysed by gephyrin: GPHN (112628783).
(5) Adenylated molybdopterin => Molybdoenzyme molybdenum cofactor. Adenylated molybdopterin + Molybdate <=> Molybdoenzyme molybdenum cofactor + AMP + H2O (R09735, EC 2.10.1.1). Catalysed by gephyrin: GPHN.

Lipoic acid biosynthesis, animals and bacteria, octanoyl-ACP => dihydrolipoyl-H => dihydrolipoyl-E2 (module M00883, complete in this genome):
(1) Octanoyl-[acp] => [Glycine cleavage system H]-N6-octanoyl-L-lysine. Octanoyl-[acp] + Glycine cleavage system H <=> [Glycine cleavage system H]-N6-octanoyl-L-lysine + Acyl-carrier protein (R12428, EC 2.3.1.181). Catalysed by lipoyl(octanoyl) transferase 2: LIPT2 (112606593).
(2) [Glycine cleavage system H]-N6-octanoyl-L-lysine => Dihydrolipoylprotein. [Glycine cleavage system H]-N6-octanoyl-L-lysine + [Fe-S] cluster scaffold protein carrying a [4Fe-4S]2+ cluster + 2 S-Adenosyl-L-methionine + 2 Reduced [2Fe-2S] ferredoxin + 8 H+ <=> Dihydrolipoylprotein + [Fe-S] cluster scaffold protein + 2 Hydrogen sulfide + 4 Fe2+ + 2 L-Methionine + 2 5'-Deoxyadenosine + 2 Oxidized [2Fe-2S] ferredoxin (R12424, EC 2.8.1.8). Catalysed by lipoyl synthase: LIAS (112624723).
(3) Dihydrolipoylprotein => Enzyme N6-(dihydrolipoyl)lysine. Dihydrolipoylprotein + Lipoyl-carrier protein E2 <=> Glycine cleavage system H + Enzyme N6-(dihydrolipoyl)lysine (R12432, EC 2.3.1.204). Catalysed by lipoyltransferase 1: LIPT1 (112637017).

Glutathione biosynthesis, glutamate => glutathione (module M00118, complete in this genome):
(1) L-Glutamate => gamma-L-Glutamyl-L-cysteine. ATP + L-Glutamate + L-Cysteine <=> ADP + Orthophosphate + gamma-L-Glutamyl-L-cysteine (R00894, EC 6.3.2.2). Catalysed by glutamate---cysteine ligase catalytic subunit: GCLC (112622879); glutamate---cysteine ligase regulatory subunit: GCLM (112604880).
(2) gamma-L-Glutamyl-L-cysteine => Glutathione. ATP + gamma-L-Glutamyl-L-cysteine + Glycine <=> ADP + Orthophosphate + Glutathione (R00497, EC 6.3.2.3). Catalysed by glutathione synthase: GSS (112633496).

Ascorbate biosynthesis, animals, glucose-1P => ascorbate (module M00129, partly present):
(1) D-Glucose 1-phosphate => UDP-glucose. UTP + D-Glucose 1-phosphate <=> Diphosphate + UDP-glucose (R00289, EC 2.7.7.9). Catalysed by UTP--glucose-1-phosphate uridylyltransferase: UGP2 (112605406).
(2) UDP-glucose => UDP-glucuronate. UDP-glucose + H2O + 2 NAD+ <=> UDP-glucuronate + 2 NADH + 2 H+ (R00286, EC 1.1.1.22). Catalysed by UDPglucose 6-dehydrogenase: UGDH (112624742).
(3) UDP-glucuronate => beta-D-Glucuronoside. UDP-glucuronate + ROH <=> UDP + beta-D-Glucuronoside (R01383, EC 2.4.1.17). Catalysed by glucuronosyltransferase: 112614480, 112614481, 112615319, 112624278, 112624279, 112624280, 112624281, 112624282, UGT2B4 (112624284), UGT2A3 (112624285), 112624646, 112624786, 112624823, UGT1A6 (112636116).
(4) beta-D-Glucuronoside => D-Glucuronate. H2O + beta-D-Glucuronoside <=> D-Glucuronate + Alcohol (R01478, EC 3.2.1.31). Catalysed by beta-glucuronidase: 112620246, 112620249.
(5) D-Glucuronate => L-Gulonate. L-Gulonate + NADP+ <=> D-Glucuronate + NADPH + H+ (R01481, EC 1.1.1.2). Catalysed by alcohol dehydrogenase (NADP+): AKR1A1 (112623751).
(6) L-Gulonate => L-Gulono-1,4-lactone. L-Gulono-1,4-lactone + H2O <=> L-Gulonate (R02933, EC 3.1.1.17). Catalysed by gluconolactonase: RGN (112615813).
(7) L-Gulono-1,4-lactone => Ascorbate. Reaction R03184 then R00647 or R10053. No gene is listed for this step.

De novo pyrimidine biosynthesis, glutamine (+ PRPP) => UMP (module M00051, partly present):
(1) L-Glutamine => Carbamoyl phosphate. 2 ATP + L-Glutamine + HCO3- + H2O <=> 2 ADP + Orthophosphate + L-Glutamate + Carbamoyl phosphate (R00575, EC 6.3.5.5). Catalysed by carbamoyl-phosphate synthase / aspartate carbamoyltransferase / dihydroorotase: CAD (112605411).
(2) Carbamoyl phosphate => N-Carbamoyl-L-aspartate. Carbamoyl phosphate + L-Aspartate <=> Orthophosphate + N-Carbamoyl-L-aspartate (R01397, EC 2.1.3.2). Catalysed by carbamoyl-phosphate synthase / aspartate carbamoyltransferase / dihydroorotase: CAD.
(3) N-Carbamoyl-L-aspartate => (S)-Dihydroorotate. (S)-Dihydroorotate + H2O <=> N-Carbamoyl-L-aspartate (R01993, EC 3.5.2.3). Catalysed by carbamoyl-phosphate synthase / aspartate carbamoyltransferase / dihydroorotase: CAD.
(4) (S)-Dihydroorotate => Orotate. (S)-Dihydroorotate + Quinone <=> Orotate + Hydroquinone (R01868, EC 1.3.5.2). Catalysed by dihydroorotate dehydrogenase: DHODH (112614426).
(5) Orotate + 5-Phospho-alpha-D-ribose 1-diphosphate => Orotidine 5'-phosphate. Orotidine 5'-phosphate + Diphosphate <=> Orotate + 5-Phospho-alpha-D-ribose 1-diphosphate (R01870, EC 2.4.2.10). Catalysed by uridine monophosphate synthetase: UMPS (112618157).
(6) Orotidine 5'-phosphate => UMP. Orotidine 5'-phosphate <=> UMP + CO2 (R00965, EC 4.1.1.23). Catalysed by uridine monophosphate synthetase: UMPS.

Heme biosynthesis, bacteria, glutamyl-tRNA => coproporphyrin III => heme (module M00926, partly present):
(1) L-Glutamyl-tRNA(Glu) => (S)-4-Amino-5-oxopentanoate. Reaction R04109. No gene is listed for this step.
(2) (S)-4-Amino-5-oxopentanoate => 5-Aminolevulinate. Reaction R02272. No gene is listed for this step.
(3) 5-Aminolevulinate => Porphobilinogen. Reaction R00036 (ALAD), as in step 2 of module M00868.
(4) Porphobilinogen => Hydroxymethylbilane. Reaction R00084 (HMBS), as in step 3 of module M00868.
(5) Hydroxymethylbilane => Uroporphyrinogen III. Reaction R03165 (UROS), as in step 4 of module M00868.
(6) Uroporphyrinogen III => Coproporphyrinogen III. Reaction R03197 (UROD), as in step 5 of module M00868.
(7) Coproporphyrinogen III => Coproporphyrin III. Coproporphyrinogen III + 3 Oxygen <=> Coproporphyrin III + 3 Hydrogen peroxide (R04178, EC 1.3.3.15). Catalysed by protoporphyrinogen/coproporphyrinogen III oxidase: PPOX.
(8) Coproporphyrin III => Fe-coproporphyrin III. Fe-coproporphyrin III + 2 H+ <=> Coproporphyrin III + Fe2+ (R11329, EC 4.99.1.9). Catalysed by protoporphyrin/coproporphyrin ferrochelatase: FECH.
(9) Fe-coproporphyrin III => Heme. Reaction R11522. No gene is listed for this step.

NAD biosynthesis, aspartate => quinolinate => NAD (module M00115, partly present):
(1) L-Aspartate => Iminoaspartate. L-Aspartate + NAD+ <=> Iminoaspartate + NADH + H+ (R07410, EC 1.4.1.21). Catalysed by aspartate dehydrogenase: ASPDH (112613051). Alternatively: L-Aspartate + NADP+ <=> Iminoaspartate + NADPH + H+ (R07407, EC 1.4.1.21). Catalysed by aspartate dehydrogenase: ASPDH.
(2) Iminoaspartate => Quinolinate. Reaction R04292. No gene is listed for this step.
(3) Quinolinate => Nicotinate D-ribonucleotide. Reaction R03348 (QPRT), as in step 7 of module M00912.
(4) Nicotinate D-ribonucleotide => Deamino-NAD+. Reaction R03005 (NMNAT2, NMNAT3, NMNAT1), as in step 8 of module M00912.
(5) Deamino-NAD+ => NAD+. Reaction R00257 (NADSYN1), as in step 9 of module M00912.

Lipoic acid biosynthesis, plants and bacteria, octanoyl-ACP => dihydrolipoyl-E2/H (module M00881, partly present):
(1) Octanoyl-[acp] => [Lipoyl-carrier protein E2]-N6-octanoyl-L-lysine. Octanoyl-[acp] + Lipoyl-carrier protein E2 <=> [Lipoyl-carrier protein E2]-N6-octanoyl-L-lysine + Acyl-carrier protein (R12427, EC 2.3.1.181). Catalysed by lipoyltransferase 1: LIPT1.
(2) [Lipoyl-carrier protein E2]-N6-octanoyl-L-lysine => Enzyme N6-(dihydrolipoyl)lysine. [Lipoyl-carrier protein E2]-N6-octanoyl-L-lysine + [Fe-S] cluster scaffold protein carrying a [4Fe-4S]2+ cluster + 2 S-Adenosyl-L-methionine + 2 Reduced [2Fe-2S] ferredoxin + 8 H+ <=> Enzyme N6-(dihydrolipoyl)lysine + [Fe-S] cluster scaffold protein + 2 Hydrogen sulfide + 4 Fe2+ + 2 L-Methionine + 2 5'-Deoxyadenosine + 2 Oxidized [2Fe-2S] ferredoxin (R12423, EC 2.8.1.8). Catalysed by lipoyl synthase: LIAS.
(3) From the substrate of step 1: Octanoyl-[acp] => [Glycine cleavage system H]-N6-octanoyl-L-lysine. Reaction R12428 (LIPT2), as in step 1 of module M00883.
(4) [Glycine cleavage system H]-N6-octanoyl-L-lysine => Dihydrolipoylprotein. Reaction R12424 (LIAS), as in step 2 of module M00883.

Further reactions:
- L-Glutamate => L-Glutamyl-tRNA(Glu). tRNA(Glu) + L-Glutamate + ATP <=> L-Glutamyl-tRNA(Glu) + Diphosphate + AMP (R05578, EC 6.1.1.17). Catalysed by glutamyl-tRNA synthetase: EARS2 (112614546); bifunctional glutamyl/prolyl-tRNA synthetase: EPRS1 (112620431).
- Malonyl-[acp] methyl ester => 3-Ketoglutaryl-[acp] methyl ester. Malonyl-[acp] methyl ester + Malonyl-[acyl-carrier protein] <=> 3-Ketoglutaryl-[acp] methyl ester + CO2 + Acyl-carrier protein (R10115, EC 2.3.1.179). Catalysed by 3-oxoacyl-[acyl-carrier-protein] synthase II: OXSM (112618586).
- Glutaryl-[acp] methyl ester => 3-Ketopimeloyl-[acp] methyl ester. Glutaryl-[acp] methyl ester + Malonyl-[acyl-carrier protein] <=> 3-Ketopimeloyl-[acp] methyl ester + CO2 + Acyl-carrier protein (R10119, EC 2.3.1.179). Catalysed by 3-oxoacyl-[acyl-carrier-protein] synthase II: OXSM.
- Riboflavin => FMN. ATP + Riboflavin <=> ADP + FMN (R00549, EC 2.7.1.26). Catalysed by riboflavin kinase: RFK (112608705), 112631306.
- FMN => FAD. ATP + FMN <=> Diphosphate + FAD (R00161, EC 2.7.7.2). Catalysed by FAD synthetase: FLAD1 (112632748).
- 5-Methoxy-2-methyl-3-(all-trans-polyprenyl)benzene-1,4-diol => 3-Demethylubiquinol. 5-Methoxy-2-methyl-3-(all-trans-polyprenyl)benzene-1,4-diol + Reduced acceptor + Oxygen <=> 3-Demethylubiquinol + Acceptor + H2O (R12067, EC 1.14.99.60). Catalysed by 3-demethoxyubiquinol 3-hydroxylase: COQ7.
- Cob(II)yrinate a,c diamide => Adenosyl cobyrinate a,c diamide. 2 ATP + 2 Cob(II)yrinate a,c diamide + [Reduced NADPH---hemoprotein reductase] <=> 2 Triphosphate + 2 Adenosyl cobyrinate a,c diamide + [Oxidized NADPH---hemoprotein reductase] (R12184, EC 2.5.1.17). Catalysed by cob(I)alamin adenosyltransferase: MMAB (112634716).
- D-Fructose 6-phosphate => D-Mannose 6-phosphate. D-Mannose 6-phosphate <=> D-Fructose 6-phosphate (R00772, EC 5.3.1.8). Catalysed by mannose-6-phosphate isomerase: MPI (112627695).
- D-Mannose 6-phosphate <=> D-Mannose 1-phosphate (R01818, EC 5.4.2.8). Catalysed by phosphomannomutase: PMM2 (112613763), PMM1 (112633145).
- D-Mannose 1-phosphate => GDP-mannose. GTP + D-Mannose 1-phosphate <=> Diphosphate + GDP-mannose (R00885, EC 2.7.7.13). Catalysed by mannose-1-phosphate guanylyltransferase: GMPPB (112617386), GMPPA (112636464).
- Dihydropteroate => Dihydrofolate. ATP + Dihydropteroate + L-Glutamate <=> ADP + Orthophosphate + Dihydrofolate (R02237, EC 6.3.2.17). Catalysed by folylpolyglutamate synthase: FPGS (112608284).
- Dihydrofolate <=> Tetrahydrofolate. Tetrahydrofolate + NAD+ <=> Dihydrofolate + NADH + H+ (R00936, EC 1.5.1.3). Catalysed by dihydrofolate reductase: DHFR2 (112618962), DHFR (112626188), 112627657.
- Dihydrofolate <=> Tetrahydrofolate. Tetrahydrofolate + NADP+ <=> Dihydrofolate + NADPH + H+ (R00939, EC 1.5.1.3). Catalysed by dihydrofolate reductase: DHFR2, DHFR, 112627657.
- 2-Oxo-3-hydroxy-4-phosphobutanoate <=> O-Phospho-4-hydroxy-L-threonine. O-Phospho-4-hydroxy-L-threonine + 2-Oxoglutarate <=> 2-Oxo-3-hydroxy-4-phosphobutanoate + L-Glutamate (R05085, EC 2.6.1.52). Catalysed by phosphoserine aminotransferase: PSAT1 (112607845).
- Pyridoxine phosphate => Pyridoxal phosphate. Pyridoxine phosphate + Oxygen <=> Hydrogen peroxide + Pyridoxal phosphate (R00278, EC 1.4.3.5). Catalysed by pyridoxamine 5'-phosphate oxidase: PNPO (112610016).
- Thiamin monophosphate => Thiamine. Thiamin monophosphate + H2O <=> Thiamine + Orthophosphate (R02135, EC 3.1.3.1). Catalysed by alkaline phosphatase: ALPL (112604796), ALPP (112636128), ALPI (112636132), 112636283.
- Thiamine => Thiamin diphosphate. ATP + Thiamine <=> AMP + Thiamin diphosphate (R00619, EC 2.7.6.2). Catalysed by thiamine pyrophosphokinase: TPK1 (112621159).
- L-Valine <=> 3-Methyl-2-oxobutanoic acid. L-Valine + 2-Oxoglutarate <=> 3-Methyl-2-oxobutanoic acid + L-Glutamate (R01214, EC 2.6.1.42). Catalysed by branched-chain amino acid aminotransferase: BCAT2 (112612968), BCAT1 (112634307).
- 3-Aminopropanal => beta-Alanine. 3-Aminopropanal + NAD+ + H2O <=> beta-Alanine + NADH + H+ (R00904, EC 1.2.1.3). Catalysed by aldehyde dehydrogenase (NAD+): ALDH1B1 (112608057), ALDH3A2 (112609860), ALDH2 (112634095).
- 7,8-Dihydroneopterin 3'-triphosphate => 7,8-Dihydroneopterin. 7,8-Dihydroneopterin 3'-triphosphate + 3 H2O <=> 7,8-Dihydroneopterin + 3 Orthophosphate (R04620, EC 3.1.3.1). Catalysed by alkaline phosphatase: ALPL, ALPP, ALPI, 112636283.
- Phylloquinol => Vitamin K1 epoxide. Gla protein + Vitamin K1 epoxide + H2O <=> Gla protein precursor + Phylloquinol + CO2 + Oxygen (R05144, EC 4.1.1.90). Catalysed by vitamin K-dependent gamma-carboxylase: GGCX (112636902).
- Vitamin K1 epoxide => Phylloquinone. Phylloquinone + Oxidized dithiothreitol + H2O <=> Vitamin K1 epoxide + Dithiothreitol (R03511, EC 1.17.4.4). Catalysed by vitamin-K-epoxide reductase (warfarin-sensitive): VKORC1 (112614204), VKORC1L1 (112620261), 112620583.
- Phylloquinone => Phylloquinol. Phylloquinone + NADH + H+ <=> Phylloquinol + NAD+ (R03816, EC 1.6.5.2). Catalysed by NAD(P)H dehydrogenase (quinone): NQO1 (112614713).
- Heme => Heme O. Heme + H2O + trans,trans-Farnesyl diphosphate <=> Heme O + Diphosphate (R07411, EC 2.5.1.141). Catalysed by heme o synthase: COX10 (112609845).
- Heme O => Heme A. Heme O + H2O + 2 Acceptor <=> Heme A + 2 Reduced acceptor (R07412, EC 1.17.99.9). Catalysed by heme a synthase: COX15 (112631238).
- GTP => 7,8-Dihydroneopterin 3'-triphosphate. GTP + H2O <=> 7,8-Dihydroneopterin 3'-triphosphate + Formate (R00424, EC 3.5.4.16). Catalysed by GTP cyclohydrolase IA: GCH1 (112629399).
- 7,8-Dihydroneopterin 3'-triphosphate => 6-Pyruvoyltetrahydropterin. 7,8-Dihydroneopterin 3'-triphosphate <=> 6-Pyruvoyltetrahydropterin + Triphosphate (R04286, EC 4.2.3.12). Catalysed by 6-pyruvoyltetrahydropterin/6-carboxytetrahydropterin synthase: PTS (112607009).
- 6-Pyruvoyltetrahydropterin => Tetrahydrobiopterin. Tetrahydrobiopterin + 2 NADP+ <=> 6-Pyruvoyltetrahydropterin + 2 NADPH + 2 H+ (R08208, EC 1.1.1.153). Catalysed by sepiapterin reductase: SPR (112605386).
- Menaquinol => 2,3-Epoxymenaquinone. 2,3-Epoxymenaquinone + Gla protein + H2O <=> Menaquinol + Gla protein precursor + CO2 + Oxygen (R09991, EC 4.1.1.90). Catalysed by vitamin K-dependent gamma-carboxylase: GGCX.
- 2,3-Epoxymenaquinone => Menaquinone. 2,3-Epoxymenaquinone + Dithiothreitol <=> Menaquinone + Oxidized dithiothreitol + H2O (R09992, EC 1.17.4.4). Catalysed by vitamin-K-epoxide reductase (warfarin-sensitive): VKORC1, VKORC1L1, 112620583.
- Menaquinone => Menaquinol. Menaquinone + H+ + NADH <=> Menaquinol + NAD+ (R02964, EC 1.6.5.2). Catalysed by NAD(P)H dehydrogenase (quinone): NQO1.
- NAD+ => NADP+. ATP + NAD+ <=> ADP + NADP+ (R00104, EC 2.7.1.23). Catalysed by NAD+ kinase: NADK2 (112625830), NADK (112632150).
- Dihydrofolate <=> Folate. Dihydrofolate + NAD+ <=> Folate + NADH + H+ (R02235, EC 1.5.1.3). Catalysed by dihydrofolate reductase: DHFR2, DHFR, 112627657.
- Folate => Tetrahydrofolate. Tetrahydrofolate + 2 NAD+ <=> Folate + 2 NADH + 2 H+ (R00937, EC 1.5.1.3). Catalysed by dihydrofolate reductase: DHFR2, DHFR, 112627657.
- Tetrahydrofolate <=> THF-L-glutamate. ATP + Tetrahydrofolate + L-Glutamate <=> ADP + Orthophosphate + THF-L-glutamate (R00942, EC 6.3.2.17). Catalysed by folylpolyglutamate synthase: FPGS.
- Folate => Tetrahydrofolate. Tetrahydrofolate + 2 NADP+ <=> Folate + 2 NADPH + 2 H+ (R00940, EC 1.5.1.3). Catalysed by dihydrofolate reductase: DHFR2, DHFR, 112627657.
- Dihydrofolate <=> Folate. Dihydrofolate + NADP+ <=> Folate + NADPH + H+ (R02236, EC 1.5.1.3). Catalysed by dihydrofolate reductase: DHFR2, DHFR, 112627657.
- Enzyme N6-(dihydrolipoyl)lysine <=> Enzyme N6-(lipoyl)lysine. Enzyme N6-(dihydrolipoyl)lysine + NAD+ <=> Enzyme N6-(lipoyl)lysine + NADH + H+ (R07618, EC 1.8.1.4). Catalysed by dihydrolipoyl dehydrogenase: DLD (112620168).
- beta-Carotene => Retinal. beta-Carotene + Oxygen <=> 2 Retinal (R00032, EC 1.13.11.63). Catalysed by beta-carotene 15,15'-dioxygenase: BCO1 (112614365).
- Pyridoxal <=> Pyridoxal phosphate. Pyridoxal phosphate + H2O <=> Pyridoxal + Orthophosphate (R00173, EC 3.1.3.74). Catalysed by pyridoxal phosphatase: PDXP (112633335); pyridoxal phosphate phosphatase PHOSPHO2: PHOSPHO2 (112636625).
- Pyridoxal <=> Pyridoxal phosphate. ATP + Pyridoxal <=> ADP + Pyridoxal phosphate (R00174, EC 2.7.1.35). Catalysed by pyridoxine kinase: PDXK (112620423).
- L-Methionine => S-Adenosyl-L-methionine. Orthophosphate + Diphosphate + S-Adenosyl-L-methionine <=> ATP + L-Methionine + H2O (R00177, EC 2.5.1.6). Catalysed by S-adenosylmethionine synthetase: MAT2B (112626680), MAT1A (112631465), MAT2A (112636903).
- Nicotinate => Nicotinate D-ribonucleotide. Nicotinate D-ribonucleotide + Diphosphate + ADP + Orthophosphate <=> Nicotinate + 5-Phospho-alpha-D-ribose 1-diphosphate + ATP + H2O + H+ (R01724, EC 6.3.4.21). Catalysed by nicotinate phosphoribosyltransferase: NAPRT (112630790).
- Cob(I)alamin => Cobamide coenzyme. ATP + Cob(I)alamin <=> Triphosphate + Cobamide coenzyme (R01492, EC 2.5.1.17). Catalysed by cob(I)alamin adenosyltransferase: MMAB.
- Pyridoxine <=> Pyridoxine phosphate. ATP + Pyridoxine <=> ADP + Pyridoxine phosphate (R01909, EC 2.7.1.35). Catalysed by pyridoxine kinase: PDXK.
- Pyridoxine <=> Pyridoxine phosphate. Pyridoxine + Orthophosphate <=> Pyridoxine phosphate + H2O (R01911, EC 3.1.3.74). Catalysed by pyridoxal phosphatase: PDXP; pyridoxal phosphate phosphatase PHOSPHO2: PHOSPHO2.
- Retinol <=> Retinal. Retinol + NAD+ <=> Retinal + NADH + H+ (R02124, EC 1.1.1.105). Catalysed by 17beta-estradiol 17-dehydrogenase / all-trans-retinol dehydrogenase (NAD+) / 3alpha(17beta)-hydroxysteroid dehydrogenase (NAD+): HSD17B6 (112634424); all-trans-retinol dehydrogenase (NAD+): SDR16C5 (112630256).
- 3-(4-Hydroxyphenyl)pyruvate => Homogentisate. 3-(4-Hydroxyphenyl)pyruvate + Oxygen <=> Homogentisate + CO2 (R02521, EC 1.13.11.27). Catalysed by 4-hydroxyphenylpyruvate dioxygenase: HPD (112634669).
- L-Cysteine => [Enzyme]-S-sulfanylcysteine. [Enzyme]-cysteine + L-Cysteine <=> [Enzyme]-S-sulfanylcysteine + L-Alanine (R07460, EC 2.8.1.7). Catalysed by cysteine desulfurase: NFS1 (112632858).
- Retinol <=> Retinal. Retinol + NADP+ <=> Retinal + NADPH + H+ (R08379, EC 1.1.1.300). Catalysed by short-chain dehydrogenase/reductase 3: DHRS3 (112634435); retinol dehydrogenase 11: RDH11 (112629216); retinol dehydrogenase 12: RDH12 (112628898); retinol dehydrogenase 13: RDH13 (112613529).
- 7,8-Dihydrobiopterin => Tetrahydrobiopterin. Tetrahydrobiopterin + NADP+ <=> 7,8-Dihydrobiopterin + NADPH + H+ (R11765, EC 1.5.1.3). Catalysed by dihydrofolate reductase: DHFR2, DHFR, 112627657.
- THF-polyglutamate <=> THF-polyglutamate. ATP + THF-polyglutamate(n) + L-Glutamate <=> ADP + Orthophosphate + THF-polyglutamate(n+1) (R04241, EC 6.3.2.17). Catalysed by folylpolyglutamate synthase: FPGS.
- THF-polyglutamate => Tetrahydrofolate. THF-polyglutamate + (n-1) H2O <=> Tetrahydrofolate + (n-1) L-Glutamate (R04242, EC 3.4.19.9). Catalysed by gamma-glutamyl hydrolase: GGH (112630600).

Modules complete in this genome:
- Ubiquinone biosynthesis, eukaryotes, 4-hydroxybenzoate + polyprenyl-PP => ubiquinone (M00128)
- Adenine ribonucleotide biosynthesis, IMP => ADP,ATP (M00049)
- Pyrimidine ribonucleotide biosynthesis, UMP => UDP/UTP,CDP/CTP (M00052)
- C1-unit interconversion, eukaryotes (M00141)
- Glutathione biosynthesis, glutamate => glutathione (M00118)
- Coenzyme A biosynthesis, pantothenate => CoA (M00120)
- Heme biosynthesis, animals and fungi, glycine => heme (M00868)
- Tetrahydrobiopterin biosynthesis, GTP => BH4 (M00842)
- Lipoic acid biosynthesis, eukaryotes, octanoyl-ACP => dihydrolipoyl-H (M00882)
- Lipoic acid biosynthesis, animals and bacteria, octanoyl-ACP => dihydrolipoyl-H => dihydrolipoyl-E2 (M00883)
- Molybdenum cofactor biosynthesis, GTP => molybdenum cofactor (M00880)
- NAD biosynthesis, tryptophan => quinolinate => NAD (M00912)
